One subsystem of ArabidopsisCoreModel (emilpaulitz/PCM), a genome-scale metabolic model of Arabidopsis thaliana: 8 reactions and 12 genes.

- H2O + Oxaloacetate + Acetyl-Coenzyme A -> H+ + Citrate + Coenzyme A in the cytosol. Cit synthase (EC 2.3.3.1), encoded by CSY2 or CSY3. KEGG R00351.
- Citrate -> H2O + cis-Aconitate in the cytosol. Aconitase dehydration (EC 4.2.1.3), encoded by ACO1 or ACO3 or ACO2. KEGG R01325.
- H2O + cis-Aconitate -> Isocitrate in the cytosol. Aconitase hydration (EC 4.2.1.3), encoded by ACO1 or ACO3 or ACO2. KEGG R01900.
- H+ + NAD+ + Isocitrate -> NADH + CO2 + 2-Oxoglutarate in the cytosol. iCit dehydrogenase (EC 1.1.1.41), encoded by IDH-IV. KEGG R00709.
- H+ + NADP+ + Isocitrate -> CO2 + NADPH + 2-Oxoglutarate in the cytosol. iCit dehydrogenase (EC 1.1.1.42), encoded by cICDH. KEGG R00267.
- Isocitrate + NADP+ -> CO2 + 2-Oxoglutarate + NADPH in the mitochondrion. iCit dehydrogenase (EC 1.1.1.42), encoded by AT5G14590. KEGG R00267.
- H2O + Acetyl-Coenzyme A + Glyoxylate -> H+ + Malate + Coenzyme A in the cytosol. Mal synthase (EC 2.3.3.9), encoded by MLS. KEGG R00472.
- H+ + Malate + NADP+ -> CO2 + NADPH + Pyruvate in the cytosol. Mal dehydrogenase (EC 1.1.1.40), encoded by NADP-ME1 or NADP-ME2 or NADP-ME3. KEGG R00216.

Subsystem: pyruvate metabolism